Butanoate metabolism in Streptococcus agalactiae SS1218
Subsystem of AGORA2 Streptococcus agalactiae SS1218, a genome-scale metabolic model of Streptococcus agalactiae SS1218, version 2.01. It holds 5 reactions and 8 genes.

1. acetolactate decarboxylase, EC 4.1.1.5
   (S)-2-Acetolactate + H+ => (R)-Acetoin + CO2  (cytosol)
   Genes: QZ03_RS05210

2. acetoin dehydrogenase complex, EC 2.3.1.190
   (R)-Acetoin + CoA + NAD+ <=> Acetaldehyde + Acetyl-CoA + H+ + NADH  (cytosol)
   Genes: QZ03_RS03875 and QZ03_RS03885 and QZ03_RS03880 and QZ03_RS03870

3. R R butanediol dehydrogenase, EC 1.1.1.4
   R R 2 3 Butanediol + NAD+ <=> (R)-Acetoin + H+ + NADH  (cytosol)
   Genes: QZ03_RS02620

4. acetoacetyl-CoA reductase reversible
   Acetoacetyl-CoA + H+ + NADPH => (S)-3-hydroxybutanoyl-CoA(4-) + NADP+  (cytosol)
   Genes: QZ03_RS07115

5. succinate-semialdehyde dehydrogenase (NAD), reversible, EC 1.2.1.16, 1.2.1.24
   H2O + NAD+ + Succinic semialdehyde <=> 2 H+ + NADH + Succinate  (cytosol)
   Genes: QZ03_RS04880